Inositol phosphate metabolism in Leptospira interrogans serovar Lai str. 56601
Subsystem of 189518.3 (emmamglass/PATHGENN), a genome-scale metabolic model of Leptospira interrogans serovar Lai str. 56601. It holds 6 reactions and 8 genes.
The model file names no subsystems; reactions are grouped by the subsystem or pathway that their identifiers have in BiGG, VMH, KEGG or MetaCyc, so a group may be only a fragment of its pathway.
Gene identifiers with a prefix, such as lil:LA_2315, appear to be sequence matches in KEGG and can belong to other species.

- Inositol 1-phosphate + H2O -> L-Inositol + Phosphate in the cytosol. 1D-myo-Inositol 1-phosphate phosphohydrolase (EC 3.1.3.25), encoded by lil:LA_2315 or lie:LIF_A1313 or lil:LA_0229 or lil:LA_0033.
- Inositol 4-phosphate + H2O -> Phosphate + L-Inositol in the cytosol. 1D-myo-Inositol 4-phosphate phosphohydrolase (EC 3.1.3.25), encoded by lil:LA_2315 or lie:LIF_A1313 or lil:LA_0229 or lil:LA_0033.
- Phytate + H2O <-> Inositol 1,2,4,5,6-pentakisphosphate + Phosphate in the cytosol. Myo-Inositol-Hexaphosphate 3-Phosphohydrolase (EC 3.1.3.62, 3.1.3.8), encoded by arth:C3B78_09960.
- (+)-chiro-inositol + NAD <-> (2R,3R,4S,5S,6R)-2,3,4,5,6-pentahydroxycyclohexanone + NADH + H+ in the cytosol. D-Chiro-Inositol:Nad+ Oxidoreductase (EC 1.1.1.18, 1.1.1.369), encoded by lgn:ABM34_10260.
- scyllo-Inositol + NADP <-> NADPH + H+ + 2-Inosose in the cytosol. scyllo-inositol:NADP+ oxidoreductase (EC 1.1.1.-, 1.1.1.371), encoded by pel:SAR11G3_00092.
- scyllo-Inositol + NAD <-> NADH + H+ + 2-Inosose in the cytosol. Scyllo-Inositol:Nad+ Oxidoreductase (EC 1.1.1.-, 1.1.1.370), encoded by thf:MA03_04635.

Genes: lil:LA_2315, lie:LIF_A1313, lil:LA_0229, lil:LA_0033, arth:C3B78_09960, lgn:ABM34_10260, pel:SAR11G3_00092, thf:MA03_04635